One subsystem of blankName (JBiaggi/GECKO), a genome-scale metabolic model of Yarrowia lipolytica CLIB122: 48 reactions.

1. laurate transport, ER membrane-lipid particle
   laurate [endoplasmic reticulum membrane] -> laurate [lipid particle]

2. laurate transport, ER membrane-lipid particle (reversible)
   laurate [lipid particle] -> laurate [endoplasmic reticulum membrane]

3. myristate transport, ER membrane-lipid particle
   myristate [endoplasmic reticulum membrane] -> myristate [lipid particle]

4. myristate transport, ER membrane-lipid particle (reversible)
   myristate [lipid particle] -> myristate [endoplasmic reticulum membrane]

5. lignoceric acid transport, ER membrane-lipid particle
   lignoceric acid [endoplasmic reticulum membrane] -> lignoceric acid [lipid particle]

6. lignoceric acid transport, ER membrane-lipid particle (reversible)
   lignoceric acid [lipid particle] -> lignoceric acid [endoplasmic reticulum membrane]

7. cerotic acid transport, ER membrane-lipid particle
   cerotic acid [endoplasmic reticulum membrane] -> cerotic acid [lipid particle]

8. cerotic acid transport, ER membrane-lipid particle (reversible)
   cerotic acid [lipid particle] -> cerotic acid [endoplasmic reticulum membrane]

9. TAG transport, ER membrane-lipid particle
   triglyceride [endoplasmic reticulum membrane] -> triglyceride [lipid particle]

10. TAG transport, ER membrane-lipid particle (reversible)
   triglyceride [lipid particle] -> triglyceride [endoplasmic reticulum membrane]

11. episterol transport, ER membrane-lipid particle
   episterol [endoplasmic reticulum membrane] -> episterol [lipid particle]

12. episterol transport, ER membrane-lipid particle (reversible)
   episterol [lipid particle] -> episterol [endoplasmic reticulum membrane]

13. fecosterol transport, ER membrane-lipid particle
   fecosterol [endoplasmic reticulum membrane] -> fecosterol [lipid particle]

14. fecosterol transport, ER membrane-lipid particle (reversible)
   fecosterol [lipid particle] -> fecosterol [endoplasmic reticulum membrane]

15. lanosterol transport, ER membrane-lipid particle
   lanosterol [endoplasmic reticulum membrane] -> lanosterol [lipid particle]

16. lanosterol transport, ER membrane-lipid particle (reversible)
   lanosterol [lipid particle] -> lanosterol [endoplasmic reticulum membrane]

17. zymosterol transport, ER membrane-lipid particle
   zymosterol [endoplasmic reticulum membrane] -> zymosterol [lipid particle]

18. zymosterol transport, ER membrane-lipid particle (reversible)
   zymosterol [lipid particle] -> zymosterol [endoplasmic reticulum membrane]

19. ergosteryl palmitoleate transport, ER membrane-lipid particle
   ergosteryl palmitoleate [endoplasmic reticulum membrane] -> ergosteryl palmitoleate [lipid particle]

20. ergosteryl palmitoleate transport, ER membrane-lipid particle (reversible)
   ergosteryl palmitoleate [lipid particle] -> ergosteryl palmitoleate [endoplasmic reticulum membrane]

21. ergosteryl oleate transport, ER membrane-lipid particle
   ergosteryl oleate [endoplasmic reticulum membrane] -> ergosteryl oleate [lipid particle]

22. ergosteryl oleate transport, ER membrane-lipid particle (reversible)
   ergosteryl oleate [lipid particle] -> ergosteryl oleate [endoplasmic reticulum membrane]

23. episteryl palmitoleate transport, ER membrane-lipid particle
   episteryl palmitoleate [endoplasmic reticulum membrane] -> episteryl palmitoleate [lipid particle]

24. episteryl palmitoleate transport, ER membrane-lipid particle (reversible)
   episteryl palmitoleate [lipid particle] -> episteryl palmitoleate [endoplasmic reticulum membrane]

25. episteryl oleate transport, ER membrane-lipid particle
   episteryl oleate [endoplasmic reticulum membrane] -> episteryl oleate [lipid particle]

26. episteryl oleate transport, ER membrane-lipid particle (reversible)
   episteryl oleate [lipid particle] -> episteryl oleate [endoplasmic reticulum membrane]

27. fecosteryl palmitoleate transport, ER membrane-lipid particle
   fecosteryl palmitoleate [endoplasmic reticulum membrane] -> fecosteryl palmitoleate [lipid particle]

28. fecosteryl palmitoleate transport, ER membrane-lipid particle (reversible)
   fecosteryl palmitoleate [lipid particle] -> fecosteryl palmitoleate [endoplasmic reticulum membrane]

29. fecosteryl oleate transport, ER membrane-lipid particle
   fecosteryl oleate [endoplasmic reticulum membrane] -> fecosteryl oleate [lipid particle]

30. fecosteryl oleate transport, ER membrane-lipid particle (reversible)
   fecosteryl oleate [lipid particle] -> fecosteryl oleate [endoplasmic reticulum membrane]

31. lanosteryl palmitoleate transport, ER membrane-lipid particle
   lanosteryl palmitoleate [endoplasmic reticulum membrane] -> lanosteryl palmitoleate [lipid particle]

32. lanosteryl palmitoleate transport, ER membrane-lipid particle (reversible)
   lanosteryl palmitoleate [lipid particle] -> lanosteryl palmitoleate [endoplasmic reticulum membrane]

33. lanosteryl oleate transport, ER membrane-lipid particle
   lanosteryl oleate [endoplasmic reticulum membrane] -> lanosteryl oleate [lipid particle]

34. lanosteryl oleate transport, ER membrane-lipid particle (reversible)
   lanosteryl oleate [lipid particle] -> lanosteryl oleate [endoplasmic reticulum membrane]

35. zymosteryl palmitoleate transport, ER membrane-lipid particle
   zymosteryl palmitoleate [endoplasmic reticulum membrane] -> zymosteryl palmitoleate [lipid particle]

36. zymosteryl palmitoleate transport, ER membrane-lipid particle (reversible)
   zymosteryl palmitoleate [lipid particle] -> zymosteryl palmitoleate [endoplasmic reticulum membrane]

37. zymosteryl oleate transport, ER membrane-lipid particle
   zymosteryl oleate [endoplasmic reticulum membrane] -> zymosteryl oleate [lipid particle]

38. zymosteryl oleate transport, ER membrane-lipid particle (reversible)
   zymosteryl oleate [lipid particle] -> zymosteryl oleate [endoplasmic reticulum membrane]

39. phosphatidylcholine transport, ER membrane-lipid particle
   phosphatidylcholine [endoplasmic reticulum membrane] -> phosphatidylcholine [lipid particle]

40. phosphatidylcholine transport, ER membrane-lipid particle (reversible)
   phosphatidylcholine [lipid particle] -> phosphatidylcholine [endoplasmic reticulum membrane]

41. phosphatidylethanolamine transport, ER membrane-lipid particle
   phosphatidylethanolamine [endoplasmic reticulum membrane] -> phosphatidylethanolamine [lipid particle]

42. phosphatidylethanolamine transport, ER membrane-lipid particle (reversible)
   phosphatidylethanolamine [lipid particle] -> phosphatidylethanolamine [endoplasmic reticulum membrane]

43. 1-acylglycerophosphocholine transport, ER membrane-lipid particle
   1-acylglycerophosphocholine [endoplasmic reticulum membrane] -> 1-acylglycerophosphocholine [lipid particle]

44. 1-acylglycerophosphocholine transport, ER membrane-lipid particle (reversible)
   1-acylglycerophosphocholine [lipid particle] -> 1-acylglycerophosphocholine [endoplasmic reticulum membrane]

45. 1-acylglycerophosphoethanolamine transport, ER membrane-lipid particle
   1-acylglycerophosphoethanolamine [endoplasmic reticulum membrane] -> 1-acylglycerophosphoethanolamine [lipid particle]

46. 1-acylglycerophosphoethanolamine transport, ER membrane-lipid particle (reversible)
   1-acylglycerophosphoethanolamine [lipid particle] -> 1-acylglycerophosphoethanolamine [endoplasmic reticulum membrane]

47. phosphatidate transport, lipid particle-ER membrane
   phosphatidate [lipid particle] -> phosphatidate [endoplasmic reticulum membrane]

48. phosphatidate transport, lipid particle-ER membrane (reversible)
   phosphatidate [endoplasmic reticulum membrane] -> phosphatidate [lipid particle]

Subsystem: Transport, ER membrane to lipid particle